One subsystem of Path2Models BMID000000142462, a genome-scale metabolic model of Methanomethylovorans hollandica (strain DSM 15978 / NBRC 107637 / DMS1): 12 reactions and 10 genes.
The model assigns no subsystems; reactions are grouped by the KEGG pathway of their KEGG reaction, so a group may be only a fragment of its pathway. Arrows are two-way because the pipeline did not curate directions.

- H(+) + CoA + (3S)-3-hydroxy-3-methylglutaryl-CoA(5-) ⇌ acetoacetyl-CoA(4-) + H2O + acetyl-CoA(4-) in the intracellular. acetyl-CoA:acetoacetyl-CoA C-acetyltransferase (thioester-hydrolysing, carboxymethyl-forming) (EC 2.3.3.10, 4.1.3.5), encoded by METHO_RS11405 [Metho_2375]. KEGG R01978.
- CoA + acetoacetyl-CoA(4-) ⇌ 2 acetyl-CoA(4-) in the intracellular. Acetyl-CoA:acetyl-CoA C-acetyltransferase (EC 2.3.1.16, 2.3.1.9), encoded by METHO_RS11400 [Metho_2374]. KEGG R00238.
- H2O + L-isoleucine zwitterion + dioxygen ⇌ NH4(+) + hydrogen peroxide + (S)-3-methyl-2-oxovalerate in the intracellular. L-Isoleucine:oxygen oxidoreductase (deaminating) (EC 1.4.3.2), encoded by ilvE [Metho_2300]. KEGG R02197.
- 2-oxoglutarate + L-isoleucine zwitterion ⇌ (S)-3-methyl-2-oxovalerate + L-glutamate in the intracellular. L-Isoleucine:2-oxoglutarate aminotransferase (EC 2.6.1.42, 2.6.1.67), encoded by ilvE [Metho_2300]. KEGG R02199.
- 2 H(+) + (S)-3-methyl-2-oxovalerate + Thiamine diphosphate ⇌ CO(2) + 2-Methyl-1-hydroxybutyl-TPP in the intracellular. R07603 (EC 1.2.4.4), encoded by METHO_RS11505 [Metho_2396]. KEGG R07603.
- H(+) + [Dihydrolipoyllysine-residue (2-methylpropanoyl)transferase] S-(2-methylbutanoyl)dihydrolipoyllysine + Thiamine diphosphate ⇌ 2-Methyl-1-hydroxybutyl-TPP + Enzyme N6-(lipoyl)lysine in the intracellular. R07604 (EC 1.2.4.4), encoded by METHO_RS11505 [Metho_2396]. KEGG R07604.
- H(+) + NADH(2-) + Enzyme N6-(lipoyl)lysine ⇌ dihydrolipoylprotein + NAD(+) in the intracellular. enzyme N6-(dihydrolipoyl)lysine:NAD+ oxidoreductase (EC 1.8.1.4), encoded by METHO_RS11505 [Metho_2396] or METHO_RS03495 [Metho_0722] or METHO_RS03500 [Metho_0723] or METHO_RS11700 [Metho_2438] or porD [Metho_2439] or porA [Metho_2440] or porB [Metho_2441]. KEGG R07618.
- dihydrolipoylprotein + 2-methylbutanoyl-CoA ⇌ CoA + [Dihydrolipoyllysine-residue (2-methylpropanoyl)transferase] S-(2-methylbutanoyl)dihydrolipoyllysine in the intracellular. (S)-2-methylbutanoyl-CoA:enzyme N6-(dihydrolipoyl)lysine S-(2-methylbutanoyl)transferase (EC 2.3.1.168), encoded by METHO_RS11505 [Metho_2396]. KEGG R03174.
- H(+) + NADH(2-) + NH4(+) + 4-methyl-2-oxopentanoate ⇌ L-leucine zwitterion + H2O + NAD(+) in the intracellular. L-leucine:NAD+ oxidoreductase (deaminating) (EC 1.4.1.9), encoded by ilvE [Metho_2300]. KEGG R01088.
- 4-methyl-2-oxopentanoate + L-glutamate ⇌ L-leucine zwitterion + 2-oxoglutarate in the intracellular. L-Leucine:2-oxoglutarate aminotransferase (EC 2.6.1.42, 2.6.1.6, 2.6.1.67), encoded by ilvE [Metho_2300]. KEGG R01090.
- 3-methyl-2-oxobutanoate + L-glutamate ⇌ L-valine zwitterion + 2-oxoglutarate in the intracellular. L-Valine:2-oxoglutarate aminotransferase (EC 2.6.1.42, 2.6.1.6), encoded by ilvE [Metho_2300]. KEGG R01214.
- H(+) + NADH(2-) + NH4(+) + 3-methyl-2-oxobutanoate ⇌ L-valine zwitterion + H2O + NAD(+) in the intracellular. L-Valine:NAD+ oxidoreductase(deaminating) (EC 1.4.1.23, 1.4.1.9), encoded by ilvE [Metho_2300]. KEGG R01434.

Genes: METHO_RS11505, METHO_RS03495, METHO_RS03500, METHO_RS11700, porD, porA, porB, METHO_RS11400, METHO_RS11405, ilvE

Subsystem: Valine, leucine and isoleucine degradation